Bile acid metabolism in Streptococcus agalactiae FSL S3 105
Subsystem of AGORA2 Streptococcus agalactiae FSL S3 105, a genome-scale metabolic model of Streptococcus agalactiae FSL S3 105, version 2.01. It holds 3 reactions and 7 genes.

1. Glycodeoxycholate hydrolysis by bile salt hydrolase (EC 3.5.1.24) (GDCABSHe)
   Glycodeoxycholic Acid + Water → deoxycholic acid + Glycine + proton  (extracellular space)
   Genes: WP_017643732.1 or SAG0023_RS14785 or SAG0023_RS19505 or QOR44_RS09060 [WP_000842268.1] or QOR44_RS03605 [WP_001254338.1] or WP_001866146.1

2. rxn03289 (HC01459OR)
   3alpha,7alpha,12alpha,24-Tetrahydroxy-5beta-cholestanoyl-CoA + Nicotinamide adenine dinucleotide ⇌ 3alpha,7alpha,12alpha-trihydroxy-24-oxo-5beta-cholestan-26-oyl-CoA(4-) + proton + Nicotinamide adenine dinucleotide - reduced  (cytosol)
   Genes: SAG0023_RS19875

3. Taurodeoxycholate hydrolysis by bile salt hydrolase (EC 3.5.1.24) (TDCABSHe)
   Water + Taurodeoxycholic acid → deoxycholic acid + Taurine  (extracellular space)
   Genes: QOR44_RS09060 [WP_000842268.1] or QOR44_RS03605 [WP_001254338.1] or WP_001866146.1 or WP_017643732.1 or SAG0023_RS14785 or SAG0023_RS19505

Genes: WP_017643732.1, SAG0023_RS14785, SAG0023_RS19505, QOR44_RS09060, QOR44_RS03605, WP_001866146.1, SAG0023_RS19875